One subsystem of Path2Models BMID000000140741, a genome-scale metabolic model of Dehalococcoides sp. (strain CBDB1): 1 reaction and 2 genes.
The model assigns no subsystems; reactions are grouped by the KEGG pathway of their KEGG reaction, so a group may be only a fragment of its pathway. Arrows are two-way because the pipeline did not curate directions.

1. Palmitoyl-CoA hydrolase, EC 3.1.2.2, 3.1.2.22
   H2O + palmitoyl-CoA <=> H(+) + palmitate + CoA  (intracellular)
   Genes: cbdb_A1006 or cbdb_A901

Genes: cbdb_A1006, cbdb_A901

Subsystem: Fatty acid elongation